Valine, leucine and isoleucine biosynthesis in Neomicrococcus aestuarii
Subsystem of 556325.0 (lanl/friendlyNets), a genome-scale metabolic model of Neomicrococcus aestuarii. It holds 12 reactions and 9 genes.
The model file names no subsystems; reactions are grouped by the subsystem or pathway that their identifiers have in BiGG, VMH, KEGG or MetaCyc, so a group may be only a fragment of its pathway.

reaction | equation | compartment | EC | gene rule | PMID
(R)-2,3-Dihydroxy-3-methylpentanoate:NADP+ oxidoreductase (isomerizing) | 2,3-Dihydroxy-3-methylvalerate + NADP ⇌ (R)-3-Hydroxy-3-methyl-2-oxopentanoate + NADPH + H+ | cytosol | 1.1.1.86 | WP_198154317.1 | -
L-Valine:pyruvate aminotransferase | L-Valine + Pyruvate ⇌ L-Alanine + 3-Methyl-2-oxobutanoate | cytosol | 2.6.1.66 | WP_071894578.1 | -
acetyl-CoA:3-methyl-2-oxobutanoate C-acetyltransferase (thioester-hydrolysing, carboxymethyl-forming) | H2O + Acetyl-CoA + 3-Methyl-2-oxobutanoate → 2-Isopropylmalate + CoA + H+ | cytosol | 2.3.3.13, 4.1.3.12 | WP_071893572.1 | -
2-Isopropylmalate hydro-lyase | 2-Isopropylmalate ⇌ H2O + 2-Isopropylmaleate | cytosol | 4.2.1.33 | (WP_071893392.1 and WP_071893391.1) or WP_071893392.1 or WP_071893391.1 | -
3-Isopropylmalate hydro-lyase | 3-Isopropylmalate ⇌ 2-Isopropylmaleate + H2O | cytosol | 4.2.1.33 | (WP_071893392.1 and WP_071893391.1) or WP_071893392.1 or WP_071893391.1 | -
3-Isopropylmalate:NAD+ oxidoreductase | NAD + 3-Isopropylmalate ⇌ 2-isopropyl-3-oxosuccinate + NADH + H+ | cytosol | 1.1.1.85 | WP_071893383.1 | -
2-Oxo-4-methyl-3-carboxypentanoate decarboxylation | H+ + 2-isopropyl-3-oxosuccinate → CO2 + 4MOP | cytosol | - | - | -
(R)-2,3-Dihydroxy-3-methylpentanoate hydro-lyase | 2,3-Dihydroxy-3-methylvalerate → H2O + 3MOP | cytosol | 4.2.1.9 | WP_071893373.1 | -
(2R,3S)-3-methylmalate:NAD+ oxidoreductase | NADH + CO2 + 2-Oxobutyrate ⇌ D-erythro-3-Methylmalate + NAD | cytosol | 1.1.1.85 | WP_071893383.1 | -
(R)-2,3-Dihydroxy-3-methylbutanoate:NADP+ oxidoreductase (isomerizing) | NADP + 2,3-Dihydroxy-isovalerate ⇌ 2-Oxo-3-hydroxyisovalerate + NADPH + H+ | cytosol | 1.1.1.86 | WP_198154317.1 | -
pyruvate:2-oxobutanoate acetaldehydetransferase (decarboxylating) | Pyruvate + H+ + 2-Oxobutyrate → 2-Aceto-2-hydroxybutanoate + CO2 | cytosol | 2.2.1.6 | WP_071893375.1 or WP_071893374.1 | -
(S)-2-Aceto-2-hydroxybutanoate:NADP+ oxidoreductase (isomerizing) | 2-Aceto-2-hydroxybutanoate → (R)-3-Hydroxy-3-methyl-2-oxopentanoate | cytosol | 1.1.1.86, 5.4.99.3 | - | -

Genes: WP_071893572.1, WP_198154317.1, WP_071894578.1, WP_071893392.1, WP_071893391.1, WP_071893383.1, WP_071893373.1, WP_071893375.1, WP_071893374.1